Reactions with no subsystem in Homo sapiens (part 3 of 4)
Subsystem of ecModel (SysBioChalmers/EnzymeConstrained_humanModels), a genome-scale metabolic model of Homo sapiens. It holds 1888 reactions and 1888 genes.

954. prot_Q12913_exchange
   → prot_Q12913  (extracellular)
   Genes: PTPRJ

955. prot_Q12974_exchange
   → prot_Q12974  (extracellular)
   Genes: PTP4A2

956. prot_Q13011_exchange
   → prot_Q13011  (extracellular)
   Genes: ECH1

957. prot_Q13043_exchange
   → prot_Q13043  (extracellular)
   Genes: STK4

958. prot_Q13057_exchange
   → prot_Q13057  (extracellular)
   Genes: COASY

959. prot_Q13087_exchange
   → prot_Q13087  (extracellular)
   Genes: PDIA2

960. prot_Q13115_exchange
   → prot_Q13115  (extracellular)
   Genes: DUSP4

961. prot_Q13123_exchange
   → prot_Q13123  (extracellular)
   Genes: IK

962. prot_Q13126_exchange
   → prot_Q13126  (extracellular)
   Genes: MTAP

963. prot_Q13131_exchange
   → prot_Q13131  (extracellular)
   Genes: PRKAA1

964. prot_Q13163_exchange
   → prot_Q13163  (extracellular)
   Genes: MAP2K5

965. prot_Q13164_exchange
   → prot_Q13164  (extracellular)
   Genes: MAPK7

966. prot_Q13177_exchange
   → prot_Q13177  (extracellular)
   Genes: PAK2

967. prot_Q13188_exchange
   → prot_Q13188  (extracellular)
   Genes: STK3

968. prot_Q13202_exchange
   → prot_Q13202  (extracellular)
   Genes: DUSP8

969. prot_Q13232_exchange
   → prot_Q13232  (extracellular)
   Genes: NME3

970. prot_Q13233_exchange
   → prot_Q13233  (extracellular)
   Genes: MAP3K1

971. prot_Q13268_exchange
   → prot_Q13268  (extracellular)
   Genes: DHRS2

972. prot_Q13315_exchange
   → prot_Q13315  (extracellular)
   Genes: ATM

973. prot_Q13363_exchange
   → prot_Q13363  (extracellular)
   Genes: CTBP1

974. prot_Q13370_exchange
   → prot_Q13370  (extracellular)
   Genes: PDE3B

975. prot_Q13418_exchange
   → prot_Q13418  (extracellular)
   Genes: ILK

976. prot_Q13423_exchange
   → prot_Q13423  (extracellular)
   Genes: NNT

977. prot_Q13464_exchange
   → prot_Q13464  (extracellular)
   Genes: ROCK1

978. prot_Q13470_exchange
   → prot_Q13470  (extracellular)
   Genes: TNK1

979. prot_Q13488_exchange
   → prot_Q13488  (extracellular)
   Genes: TCIRG1

980. prot_Q13496_exchange
   → prot_Q13496  (extracellular)
   Genes: MTM1

981. prot_Q13510_exchange
   → prot_Q13510  (extracellular)
   Genes: ASAH1

982. prot_Q13522_exchange
   → prot_Q13522  (extracellular)
   Genes: PPP1R1A

983. prot_Q13523_exchange
   → prot_Q13523  (extracellular)
   Genes: PRP4K

984. prot_Q13535_exchange
   → prot_Q13535  (extracellular)
   Genes: ATR

985. prot_Q13546_exchange
   → prot_Q13546  (extracellular)
   Genes: RIPK1

986. prot_Q13555_exchange
   → prot_Q13555  (extracellular)
   Genes: CAMK2G

987. prot_Q13564_exchange
   → prot_Q13564  (extracellular)
   Genes: NAE1

988. prot_Q13572_exchange
   → prot_Q13572  (extracellular)
   Genes: ITPK1

989. prot_Q13574_exchange
   → prot_Q13574  (extracellular)
   Genes: DGKZ

990. prot_Q13613_exchange
   → prot_Q13613  (extracellular)
   Genes: MTMR1

991. prot_Q13614_exchange
   → prot_Q13614  (extracellular)
   Genes: MTMR2

992. prot_Q13615_exchange
   → prot_Q13615  (extracellular)
   Genes: MTMR3

993. prot_Q13627_exchange
   → prot_Q13627  (extracellular)
   Genes: DYRK1A

994. prot_Q13630_exchange
   → prot_Q13630  (extracellular)
   Genes: GFUS

995. prot_Q13705_exchange
   → prot_Q13705  (extracellular)
   Genes: ACVR2B

996. prot_Q13724_exchange
   → prot_Q13724  (extracellular)
   Genes: MOGS

997. prot_Q13825_exchange
   → prot_Q13825  (extracellular)
   Genes: AUH

998. prot_Q13873_exchange
   → prot_Q13873  (extracellular)
   Genes: BMPR2

999. prot_Q13907_exchange
   → prot_Q13907  (extracellular)
   Genes: IDI1

1000. prot_Q13946_exchange
   → prot_Q13946  (extracellular)
   Genes: PDE7A

1001. prot_Q14004_exchange
   → prot_Q14004  (extracellular)
   Genes: CDK13

1002. prot_Q14032_exchange
   → prot_Q14032  (extracellular)
   Genes: BAAT

1003. prot_Q14061_exchange
   → prot_Q14061  (extracellular)
   Genes: COX17

1004. prot_Q14164_exchange
   → prot_Q14164  (extracellular)
   Genes: IKBKE

1005. prot_Q14181_exchange
   → prot_Q14181  (extracellular)
   Genes: POLA2

1006. prot_Q14296_exchange
   → prot_Q14296  (extracellular)
   Genes: FASTK

1007. prot_Q14353_exchange
   → prot_Q14353  (extracellular)
   Genes: GAMT

1008. prot_Q14376_exchange
   → prot_Q14376  (extracellular)
   Genes: GALE

1009. prot_Q14432_exchange
   → prot_Q14432  (extracellular)
   Genes: PDE3A

1010. prot_Q14442_exchange
   → prot_Q14442  (extracellular)
   Genes: PIGH

1011. prot_Q14534_exchange
   → prot_Q14534  (extracellular)
   Genes: SQLE

1012. prot_Q14642_exchange
   → prot_Q14642  (extracellular)
   Genes: INPP5A

1013. prot_Q14680_exchange
   → prot_Q14680  (extracellular)
   Genes: MELK

1014. prot_Q14693_exchange
   → prot_Q14693  (extracellular)
   Genes: LPIN1

1015. prot_Q14697_exchange
   → prot_Q14697  (extracellular)
   Genes: GANAB

1016. prot_Q14739_exchange
   → prot_Q14739  (extracellular)
   Genes: LBR

1017. prot_Q14914_exchange
   → prot_Q14914  (extracellular)
   Genes: PTGR1

1018. prot_Q15005_exchange
   → prot_Q15005  (extracellular)
   Genes: SPCS2

1019. prot_Q15034_exchange
   → prot_Q15034  (extracellular)
   Genes: HERC3

1020. prot_Q15046_exchange
   → prot_Q15046  (extracellular)
   Genes: KARS1

1021. prot_Q15047_exchange
   → prot_Q15047  (extracellular)
   Genes: SETDB1

1022. prot_Q15054_exchange
   → prot_Q15054  (extracellular)
   Genes: POLD3

1023. prot_Q15067_exchange
   → prot_Q15067  (extracellular)
   Genes: ACOX1

1024. prot_Q15102_exchange
   → prot_Q15102  (extracellular)
   Genes: PAFAH1B3

1025. prot_Q15111_exchange
   → prot_Q15111  (extracellular)
   Genes: PLCL1

1026. prot_Q15118_exchange
   → prot_Q15118  (extracellular)
   Genes: PDK1

1027. prot_Q15119_exchange
   → prot_Q15119  (extracellular)
   Genes: PDK2

1028. prot_Q15120_exchange
   → prot_Q15120  (extracellular)
   Genes: PDK3

1029. prot_Q15124_exchange
   → prot_Q15124  (extracellular)
   Genes: PGM5

1030. prot_Q15125_exchange
   → prot_Q15125  (extracellular)
   Genes: EBP

1031. prot_Q15126_exchange
   → prot_Q15126  (extracellular)
   Genes: PMVK

1032. prot_Q15131_exchange
   → prot_Q15131  (extracellular)
   Genes: CDK10

1033. prot_Q15139_exchange
   → prot_Q15139  (extracellular)
   Genes: PRKD1

1034. prot_Q15147_exchange
   → prot_Q15147  (extracellular)
   Genes: PLCB4

1035. prot_Q15165_exchange
   → prot_Q15165  (extracellular)
   Genes: PON2

1036. prot_Q15181_exchange
   → prot_Q15181  (extracellular)
   Genes: PPA1

1037. prot_Q15185_exchange
   → prot_Q15185  (extracellular)
   Genes: PTGES3

1038. prot_Q15208_exchange
   → prot_Q15208  (extracellular)
   Genes: STK38

1039. prot_Q15262_exchange
   → prot_Q15262  (extracellular)
   Genes: PTPRK

1040. prot_Q15274_exchange
   → prot_Q15274  (extracellular)
   Genes: QPRT

1041. prot_Q15349_exchange
   → prot_Q15349  (extracellular)
   Genes: RPS6KA2

1042. prot_Q15392_exchange
   → prot_Q15392  (extracellular)
   Genes: DHCR24

1043. prot_Q15418_exchange
   → prot_Q15418  (extracellular)
   Genes: RPS6KA1

1044. prot_Q15569_exchange
   → prot_Q15569  (extracellular)
   Genes: TESK1

1045. prot_Q15738_exchange
   → prot_Q15738  (extracellular)
   Genes: NSDHL

1046. prot_Q15746_exchange
   → prot_Q15746  (extracellular)
   Genes: MYLK

1047. prot_Q15759_exchange
   → prot_Q15759  (extracellular)
   Genes: MAPK11

1048. prot_Q15800_exchange
   → prot_Q15800  (extracellular)
   Genes: MSMO1

1049. prot_Q15831_exchange
   → prot_Q15831  (extracellular)
   Genes: STK11

1050. prot_Q15910_exchange
   → prot_Q15910  (extracellular)
   Genes: EZH2

1051. prot_Q16134_exchange
   → prot_Q16134  (extracellular)
   Genes: ETFDH

1052. prot_Q16222_exchange
   → prot_Q16222  (extracellular)
   Genes: UAP1

1053. prot_Q16288_exchange
   → prot_Q16288  (extracellular)
   Genes: NTRK3

1054. prot_Q16394_exchange
   → prot_Q16394  (extracellular)
   Genes: EXT1

1055. prot_Q16512_exchange
   → prot_Q16512  (extracellular)
   Genes: PKN1

1056. prot_Q16513_exchange
   → prot_Q16513  (extracellular)
   Genes: PKN2

1057. prot_Q16539_exchange
   → prot_Q16539  (extracellular)
   Genes: MAPK14

1058. prot_Q16584_exchange
   → prot_Q16584  (extracellular)
   Genes: MAP3K11

1059. prot_Q16595_exchange
   → prot_Q16595  (extracellular)
   Genes: FXN

1060. prot_Q16635_exchange
   → prot_Q16635  (extracellular)
   Genes: TAFAZZIN

1061. prot_Q16644_exchange
   → prot_Q16644  (extracellular)
   Genes: MAPKAPK3

1062. prot_Q16659_exchange
   → prot_Q16659  (extracellular)
   Genes: MAPK6

1063. prot_Q16667_exchange
   → prot_Q16667  (extracellular)
   Genes: CDKN3

1064. prot_Q16678_exchange
   → prot_Q16678  (extracellular)
   Genes: CYP1B1

1065. prot_Q16690_exchange
   → prot_Q16690  (extracellular)
   Genes: DUSP5

1066. prot_Q16698_exchange
   → prot_Q16698  (extracellular)
   Genes: DECR1

1067. prot_Q16706_exchange
   → prot_Q16706  (extracellular)
   Genes: MAN2A1

1068. prot_Q16718_exchange
   → prot_Q16718  (extracellular)
   Genes: NDUFA5

1069. prot_Q16719_exchange
   → prot_Q16719  (extracellular)
   Genes: KYNU

1070. prot_Q16739_exchange
   → prot_Q16739  (extracellular)
   Genes: UGCG

1071. prot_Q16760_exchange
   → prot_Q16760  (extracellular)
   Genes: DGKD

1072. prot_Q16762_exchange
   → prot_Q16762  (extracellular)
   Genes: TST

1073. prot_Q16773_exchange
   → prot_Q16773  (extracellular)
   Genes: KYAT1

1074. prot_Q16774_exchange
   → prot_Q16774  (extracellular)
   Genes: GUK1

1075. prot_Q16775_exchange
   → prot_Q16775  (extracellular)
   Genes: HAGH

1076. prot_Q16790_exchange
   → prot_Q16790  (extracellular)
   Genes: CA9

1077. prot_Q16795_exchange
   → prot_Q16795  (extracellular)
   Genes: NDUFA9

1078. prot_Q16798_exchange
   → prot_Q16798  (extracellular)
   Genes: ME3

1079. prot_Q16816_exchange
   → prot_Q16816  (extracellular)
   Genes: PHKG1

1080. prot_Q16822_exchange
   → prot_Q16822  (extracellular)
   Genes: PCK2

1081. prot_Q16828_exchange
   → prot_Q16828  (extracellular)
   Genes: DUSP6

1082. prot_Q16829_exchange
   → prot_Q16829  (extracellular)
   Genes: DUSP7

1083. prot_Q16831_exchange
   → prot_Q16831  (extracellular)
   Genes: UPP1

1084. prot_Q16836_exchange
   → prot_Q16836  (extracellular)
   Genes: HADH

1085. prot_Q16842_exchange
   → prot_Q16842  (extracellular)
   Genes: ST3GAL2

1086. prot_Q16850_exchange
   → prot_Q16850  (extracellular)
   Genes: CYP51A1

1087. prot_Q16851_exchange
   → prot_Q16851  (extracellular)
   Genes: UGP2

1088. prot_Q16853_exchange
   → prot_Q16853  (extracellular)
   Genes: AOC3

1089. prot_Q16854_exchange
   → prot_Q16854  (extracellular)
   Genes: DGUOK

1090. prot_Q16864_exchange
   → prot_Q16864  (extracellular)
   Genes: ATP6V1F

1091. prot_Q16873_exchange
   → prot_Q16873  (extracellular)
   Genes: LTC4S

1092. prot_Q16875_exchange
   → prot_Q16875  (extracellular)
   Genes: PFKFB3

1093. prot_Q16877_exchange
   → prot_Q16877  (extracellular)
   Genes: PFKFB4

1094. prot_Q16878_exchange
   → prot_Q16878  (extracellular)
   Genes: CDO1

1095. prot_Q16880_exchange
   → prot_Q16880  (extracellular)
   Genes: UGT8

1096. prot_Q16881_exchange
   → prot_Q16881  (extracellular)
   Genes: TXNRD1

1097. prot_Q2M2I8_exchange
   → prot_Q2M2I8  (extracellular)
   Genes: AAK1

1098. prot_Q2TAA5_exchange
   → prot_Q2TAA5  (extracellular)
   Genes: ALG11

1099. prot_Q32M88_exchange
   → prot_Q32M88  (extracellular)
   Genes: PGGHG

1100. prot_Q32NB8_exchange
   → prot_Q32NB8  (extracellular)
   Genes: PGS1

1101. prot_Q38SD2_exchange
   → prot_Q38SD2  (extracellular)
   Genes: LRRK1

1102. prot_Q3KQV9_exchange
   → prot_Q3KQV9  (extracellular)
   Genes: UAP1L1

1103. prot_Q3LIE5_exchange
   → prot_Q3LIE5  (extracellular)
   Genes: ADPRM

1104. prot_Q3LXA3_exchange
   → prot_Q3LXA3  (extracellular)
   Genes: TKFC

1105. prot_Q3SY69_exchange
   → prot_Q3SY69  (extracellular)
   Genes: ALDH1L2

1106. prot_Q3V5L5_exchange
   → prot_Q3V5L5  (extracellular)
   Genes: MGAT5B

1107. prot_Q495W5_exchange
   → prot_Q495W5  (extracellular)
   Genes: POFUT4

1108. prot_Q49A17_exchange
   → prot_Q49A17  (extracellular)
   Genes: GALNTL6

1109. prot_Q4FZB7_exchange
   → prot_Q4FZB7  (extracellular)
   Genes: KMT5B

1110. prot_Q4G0N4_exchange
   → prot_Q4G0N4  (extracellular)
   Genes: NADK2

1111. prot_Q4G0W2_exchange
   → prot_Q4G0W2  (extracellular)
   Genes: DUSP28

1112. prot_Q4G176_exchange
   → prot_Q4G176  (extracellular)
   Genes: ACSF3

1113. prot_Q4L235_exchange
   → prot_Q4L235  (extracellular)
   Genes: AASDH

1114. prot_Q4LE39_exchange
   → prot_Q4LE39  (extracellular)
   Genes: ARID4B

1115. prot_Q53EU6_exchange
   → prot_Q53EU6  (extracellular)
   Genes: GPAT3

1116. prot_Q53GQ0_exchange
   → prot_Q53GQ0  (extracellular)
   Genes: HSD17B12

1117. prot_Q53H12_exchange
   → prot_Q53H12  (extracellular)
   Genes: AGK

1118. prot_Q53H47_exchange
   → prot_Q53H47  (extracellular)
   Genes: SETMAR

1119. prot_Q53H54_exchange
   → prot_Q53H54  (extracellular)
   Genes: TYW2

1120. prot_Q53H96_exchange
   → prot_Q53H96  (extracellular)
   Genes: PYCR3

1121. prot_Q56NI9_exchange
   → prot_Q56NI9  (extracellular)
   Genes: ESCO2

1122. prot_Q5BKT4_exchange
   → prot_Q5BKT4  (extracellular)
   Genes: ALG10

1123. prot_Q5EBM0_exchange
   → prot_Q5EBM0  (extracellular)
   Genes: CMPK2

1124. prot_Q5FWF5_exchange
   → prot_Q5FWF5  (extracellular)
   Genes: ESCO1

1125. prot_Q5H8A4_exchange
   → prot_Q5H8A4  (extracellular)
   Genes: PIGG

1126. prot_Q5HYK3_exchange
   → prot_Q5HYK3  (extracellular)
   Genes: COQ5

1127. prot_Q5I7T1_exchange
   → prot_Q5I7T1  (extracellular)
   Genes: ALG10B

1128. prot_Q5JPH6_exchange
   → prot_Q5JPH6  (extracellular)
   Genes: EARS2

1129. prot_Q5JRA6_exchange
   → prot_Q5JRA6  (extracellular)
   Genes: MIA3

1130. prot_Q5K4L6_exchange
   → prot_Q5K4L6  (extracellular)
   Genes: SLC27A3

1131. prot_Q5KSL6_exchange
   → prot_Q5KSL6  (extracellular)
   Genes: DGKK

1132. prot_Q5MY95_exchange
   → prot_Q5MY95  (extracellular)
   Genes: ENTPD8

1133. prot_Q5SGD2_exchange
   → prot_Q5SGD2  (extracellular)
   Genes: PPM1L

1134. prot_Q5SRE5_exchange
   → prot_Q5SRE5  (extracellular)
   Genes: NUP188

1135. prot_Q5SSQ6_exchange
   → prot_Q5SSQ6  (extracellular)
   Genes: SAPCD1

1136. prot_Q5SY16_exchange
   → prot_Q5SY16  (extracellular)
   Genes: NOL9

1137. prot_Q5T2R2_exchange
   → prot_Q5T2R2  (extracellular)
   Genes: PDSS1

1138. prot_Q5T4B2_exchange
   → prot_Q5T4B2  (extracellular)
   Genes: CERCAM

1139. prot_Q5T9C9_exchange
   → prot_Q5T9C9  (extracellular)
   Genes: PIP5KL1

1140. prot_Q5TAX3_exchange
   → prot_Q5TAX3  (extracellular)
   Genes: TUT4

1141. prot_Q5TC12_exchange
   → prot_Q5TC12  (extracellular)
   Genes: ATPAF1

1142. prot_Q5TCS8_exchange
   → prot_Q5TCS8  (extracellular)
   Genes: AK9

1143. prot_Q5TCX8_exchange
   → prot_Q5TCX8  (extracellular)
   Genes: MAP3K21

1144. prot_Q5UE93_exchange
   → prot_Q5UE93  (extracellular)
   Genes: PIK3R6

1145. prot_Q5VV43_exchange
   → prot_Q5VV43  (extracellular)
   Genes: KIAA0319

1146. prot_Q5VYS8_exchange
   → prot_Q5VYS8  (extracellular)
   Genes: TUT7

1147. prot_Q5W0Z9_exchange
   → prot_Q5W0Z9  (extracellular)
   Genes: ZDHHC20

1148. prot_Q5XG87_exchange
   → prot_Q5XG87  (extracellular)
   Genes: TENT4A

1149. prot_Q5XPI4_exchange
   → prot_Q5XPI4  (extracellular)
   Genes: RNF123

1150. prot_Q63HM1_exchange
   → prot_Q63HM1  (extracellular)
   Genes: AFMID

1151. prot_Q63HR2_exchange
   → prot_Q63HR2  (extracellular)
   Genes: TNS2

1152. prot_Q643R3_exchange
   → prot_Q643R3  (extracellular)
   Genes: LPCAT4

1153. prot_Q674R7_exchange
   → prot_Q674R7  (extracellular)
   Genes: ATG9B

1154. prot_Q68CP4_exchange
   → prot_Q68CP4  (extracellular)
   Genes: HGSNAT

1155. prot_Q68CQ7_exchange
   → prot_Q68CQ7  (extracellular)
   Genes: GLT8D1

1156. prot_Q6DT37_exchange
   → prot_Q6DT37  (extracellular)
   Genes: CDC42BPG

1157. prot_Q6GMR7_exchange
   → prot_Q6GMR7  (extracellular)
   Genes: FAAH2

1158. prot_Q6GMV1_exchange
   → prot_Q6GMV1  (extracellular)
   Genes: ENSG00000189366

1159. prot_Q6IA69_exchange
   → prot_Q6IA69  (extracellular)
   Genes: NADSYN1

1160. prot_Q6IPT4_exchange
   → prot_Q6IPT4  (extracellular)
   Genes: CYB5R5

1161. prot_Q6IS24_exchange
   → prot_Q6IS24  (extracellular)
   Genes: GALNT17

1162. prot_Q6JQN1_exchange
   → prot_Q6JQN1  (extracellular)
   Genes: ACAD10

1163. prot_Q6NUI2_exchange
   → prot_Q6NUI2  (extracellular)
   Genes: GPAT2

1164. prot_Q6NVY1_exchange
   → prot_Q6NVY1  (extracellular)
   Genes: HIBCH

1165. prot_Q6P0Q8_exchange
   → prot_Q6P0Q8  (extracellular)
   Genes: MAST2

1166. prot_Q6P1A2_exchange
   → prot_Q6P1A2  (extracellular)
   Genes: LPCAT3

1167. prot_Q6P1M0_exchange
   → prot_Q6P1M0  (extracellular)
   Genes: SLC27A4

1168. prot_Q6P4F1_exchange
   → prot_Q6P4F1  (extracellular)
   Genes: POFUT3

1169. prot_Q6P5Z2_exchange
   → prot_Q6P5Z2  (extracellular)
   Genes: PKN3

1170. prot_Q6P9A2_exchange
   → prot_Q6P9A2  (extracellular)
   Genes: GALNT18

1171. prot_Q6PCB7_exchange
   → prot_Q6PCB7  (extracellular)
   Genes: SLC27A1

1172. prot_Q6PFW1_exchange
   → prot_Q6PFW1  (extracellular)
   Genes: PPIP5K1

1173. prot_Q6PHR2_exchange
   → prot_Q6PHR2  (extracellular)
   Genes: ULK3

1174. prot_Q6PII5_exchange
   → prot_Q6PII5  (extracellular)
   Genes: HAGHL

1175. prot_Q6PIY7_exchange
   → prot_Q6PIY7  (extracellular)
   Genes: TENT2

1176. prot_Q6PKH6_exchange
   → prot_Q6PKH6  (extracellular)
   Genes: DHRS4L2

1177. prot_Q6PRD7_exchange
   → prot_Q6PRD7  (extracellular)
   Genes: CEMP1

1178. prot_Q6QHC5_exchange
   → prot_Q6QHC5  (extracellular)
   Genes: DEGS2

1179. prot_Q6QHF9_exchange
   → prot_Q6QHF9  (extracellular)
   Genes: PAOX

1180. prot_Q6SA08_exchange
   → prot_Q6SA08  (extracellular)
   Genes: TSSK4

1181. prot_Q6UB35_exchange
   → prot_Q6UB35  (extracellular)
   Genes: MTHFD1L

1182. prot_Q6UWM9_exchange
   → prot_Q6UWM9  (extracellular)
   Genes: UGT2A3

1183. prot_Q6UWP7_exchange
   → prot_Q6UWP7  (extracellular)
   Genes: LCLAT1

1184. prot_Q6UWU2_exchange
   → prot_Q6UWU2  (extracellular)
   Genes: GLB1L

1185. prot_Q6UX72_exchange
   → prot_Q6UX72  (extracellular)
   Genes: B3GNT9

1186. prot_Q6UX98_exchange
   → prot_Q6UX98  (extracellular)
   Genes: ZDHHC24

1187. prot_Q6VVX0_exchange
   → prot_Q6VVX0  (extracellular)
   Genes: CYP2R1

1188. prot_Q6XPS3_exchange
   → prot_Q6XPS3  (extracellular)
   Genes: TPTE2

1189. prot_Q6XQN6_exchange
   → prot_Q6XQN6  (extracellular)
   Genes: NAPRT

1190. prot_Q6XUX3_exchange
   → prot_Q6XUX3  (extracellular)
   Genes: DSTYK

1191. prot_Q6Y1H2_exchange
   → prot_Q6Y1H2  (extracellular)
   Genes: HACD2

1192. prot_Q6YP21_exchange
   → prot_Q6YP21  (extracellular)
   Genes: KYAT3

1193. prot_Q6ZMB0_exchange
   → prot_Q6ZMB0  (extracellular)
   Genes: B3GNT6

1194. prot_Q6ZMG9_exchange
   → prot_Q6ZMG9  (extracellular)
   Genes: CERS6

1195. prot_Q6ZNC8_exchange
   → prot_Q6ZNC8  (extracellular)
   Genes: MBOAT1

1196. prot_Q6ZNR0_exchange
   → prot_Q6ZNR0  (extracellular)
   Genes: TMEM91

1197. prot_Q6ZS86_exchange
   → prot_Q6ZS86  (extracellular)
   Genes: GK5

1198. prot_Q6ZT21_exchange
   → prot_Q6ZT21  (extracellular)
   Genes: TMPPE

1199. prot_Q6ZV29_exchange
   → prot_Q6ZV29  (extracellular)
   Genes: PNPLA7

1200. prot_Q6ZVD8_exchange
   → prot_Q6ZVD8  (extracellular)
   Genes: PHLPP2

1201. prot_Q6ZWL3_exchange
   → prot_Q6ZWL3  (extracellular)
   Genes: CYP4V2

1202. prot_Q709F0_exchange
   → prot_Q709F0  (extracellular)
   Genes: ACAD11

1203. prot_Q75T13_exchange
   → prot_Q75T13  (extracellular)
   Genes: PGAP1

1204. prot_Q76I76_exchange
   → prot_Q76I76  (extracellular)
   Genes: SSH2

1205. prot_Q76KP1_exchange
   → prot_Q76KP1  (extracellular)
   Genes: B4GALNT4

1206. prot_Q7KZI7_exchange
   → prot_Q7KZI7  (extracellular)
   Genes: MARK2

1207. prot_Q7KZN9_exchange
   → prot_Q7KZN9  (extracellular)
   Genes: COX15

1208. prot_Q7L1S5_exchange
   → prot_Q7L1S5  (extracellular)
   Genes: CHST9

1209. prot_Q7L1T6_exchange
   → prot_Q7L1T6  (extracellular)
   Genes: CYB5R4

1210. prot_Q7L266_exchange
   → prot_Q7L266  (extracellular)
   Genes: ASRGL1

1211. prot_Q7L5N7_exchange
   → prot_Q7L5N7  (extracellular)
   Genes: LPCAT2

1212. prot_Q7L7X3_exchange
   → prot_Q7L7X3  (extracellular)
   Genes: TAOK1

1213. prot_Q7LFX5_exchange
   → prot_Q7LFX5  (extracellular)
   Genes: CHST15

1214. prot_Q7LG56_exchange
   → prot_Q7LG56  (extracellular)
   Genes: RRM2B

1215. prot_Q7LGA3_exchange
   → prot_Q7LGA3  (extracellular)
   Genes: HS2ST1

1216. prot_Q7Z2Z2_exchange
   → prot_Q7Z2Z2  (extracellular)
   Genes: EFL1

1217. prot_Q7Z3B4_exchange
   → prot_Q7Z3B4  (extracellular)
   Genes: NUP54

1218. prot_Q7Z4W1_exchange
   → prot_Q7Z4W1  (extracellular)
   Genes: DCXR

1219. prot_Q7Z5J1_exchange
   → prot_Q7Z5J1  (extracellular)
   Genes: HSD11B1L

1220. prot_Q86SF2_exchange
   → prot_Q86SF2  (extracellular)
   Genes: GALNT7

1221. prot_Q86SG6_exchange
   → prot_Q86SG6  (extracellular)
   Genes: NEK8

1222. prot_Q86SK9_exchange
   → prot_Q86SK9  (extracellular)
   Genes: SCD5

1223. prot_Q86SQ9_exchange
   → prot_Q86SQ9  (extracellular)
   Genes: DHDDS

1224. prot_Q86SR1_exchange
   → prot_Q86SR1  (extracellular)
   Genes: GALNT10

1225. prot_Q86T03_exchange
   → prot_Q86T03  (extracellular)
   Genes: PIP4P1

1226. prot_Q86TP1_exchange
   → prot_Q86TP1  (extracellular)
   Genes: PRUNE1

1227. prot_Q86UE8_exchange
   → prot_Q86UE8  (extracellular)
   Genes: TLK2

1228. prot_Q86UL3_exchange
   → prot_Q86UL3  (extracellular)
   Genes: GPAT4

1229. prot_Q86UX6_exchange
   → prot_Q86UX6  (extracellular)
   Genes: STK32C

1230. prot_Q86UY6_exchange
   → prot_Q86UY6  (extracellular)
   Genes: NAA40

1231. prot_Q86UY8_exchange
   → prot_Q86UY8  (extracellular)
   Genes: NT5DC3

1232. prot_Q86V21_exchange
   → prot_Q86V21  (extracellular)
   Genes: AACS

1233. prot_Q86V86_exchange
   → prot_Q86V86  (extracellular)
   Genes: PIM3

1234. prot_Q86V88_exchange
   → prot_Q86V88  (extracellular)
   Genes: MDP1

1235. prot_Q86VD9_exchange
   → prot_Q86VD9  (extracellular)
   Genes: PIGZ

1236. prot_Q86VQ6_exchange
   → prot_Q86VQ6  (extracellular)
   Genes: TXNRD3

1237. prot_Q86VZ5_exchange
   → prot_Q86VZ5  (extracellular)
   Genes: SGMS1

1238. prot_Q86WK7_exchange
   → prot_Q86WK7  (extracellular)
   Genes: AMIGO3

1239. prot_Q86X52_exchange
   → prot_Q86X52  (extracellular)
   Genes: CHSY1

1240. prot_Q86XF0_exchange
   → prot_Q86XF0  (extracellular)
   Genes: DHFR2

1241. prot_Q86XI6_exchange
   → prot_Q86XI6  (extracellular)
   Genes: PPP1R3B

1242. prot_Q86XP0_exchange
   → prot_Q86XP0  (extracellular)
   Genes: PLA2G4D

1243. prot_Q86XP1_exchange
   → prot_Q86XP1  (extracellular)
   Genes: DGKH

1244. prot_Q86Y07_exchange
   → prot_Q86Y07  (extracellular)
   Genes: VRK2

1245. prot_Q86Y39_exchange
   → prot_Q86Y39  (extracellular)
   Genes: NDUFA11

1246. prot_Q86Y97_exchange
   → prot_Q86Y97  (extracellular)
   Genes: KMT5C

1247. prot_Q86YH6_exchange
   → prot_Q86YH6  (extracellular)
   Genes: PDSS2

1248. prot_Q86YN1_exchange
   → prot_Q86YN1  (extracellular)
   Genes: DOLPP1

1249. prot_Q86YV5_exchange
   → prot_Q86YV5  (extracellular)
   Genes: PRAG1

1250. prot_Q86Z02_exchange
   → prot_Q86Z02  (extracellular)
   Genes: HIPK1

1251. prot_Q8IU85_exchange
   → prot_Q8IU85  (extracellular)
   Genes: CAMK1D

1252. prot_Q8IUH4_exchange
   → prot_Q8IUH4  (extracellular)
   Genes: ZDHHC13

1253. prot_Q8IUH5_exchange
   → prot_Q8IUH5  (extracellular)
   Genes: ZDHHC17

1254. prot_Q8IUZ5_exchange
   → prot_Q8IUZ5  (extracellular)
   Genes: PHYKPL

1255. prot_Q8IV08_exchange
   → prot_Q8IV08  (extracellular)
   Genes: PLD3

1256. prot_Q8IV16_exchange
   → prot_Q8IV16  (extracellular)
   Genes: GPIHBP1

1257. prot_Q8IV63_exchange
   → prot_Q8IV63  (extracellular)
   Genes: VRK3

1258. prot_Q8IVH4_exchange
   → prot_Q8IVH4  (extracellular)
   Genes: ENSG00000151611

1259. prot_Q8IVH8_exchange
   → prot_Q8IVH8  (extracellular)
   Genes: MAP4K3

1260. prot_Q8IVQ6_exchange
   → prot_Q8IVQ6  (extracellular)
   Genes: ZDHHC21

1261. prot_Q8IVS2_exchange
   → prot_Q8IVS2  (extracellular)
   Genes: MCAT

1262. prot_Q8IVS8_exchange
   → prot_Q8IVS8  (extracellular)
   Genes: GLYCTK

1263. prot_Q8IVW4_exchange
   → prot_Q8IVW4  (extracellular)
   Genes: CDKL3

1264. prot_Q8IW41_exchange
   → prot_Q8IW41  (extracellular)
   Genes: MAPKAPK5

1265. prot_Q8IWU2_exchange
   → prot_Q8IWU2  (extracellular)
   Genes: LMTK2

1266. prot_Q8IWX5_exchange
   → prot_Q8IWX5  (extracellular)
   Genes: SGPP2

1267. prot_Q8IX04_exchange
   → prot_Q8IX04  (extracellular)
   Genes: UEVLD

1268. prot_Q8IXJ6_exchange
   → prot_Q8IXJ6  (extracellular)
   Genes: SIRT2

1269. prot_Q8IXW5_exchange
   → prot_Q8IXW5  (extracellular)
   Genes: RPAP2

1270. prot_Q8IY17_exchange
   → prot_Q8IY17  (extracellular)
   Genes: PNPLA6

1271. prot_Q8IY26_exchange
   → prot_Q8IY26  (extracellular)
   Genes: PLPP6

1272. prot_Q8IYP9_exchange
   → prot_Q8IYP9  (extracellular)
   Genes: ZDHHC23

1273. prot_Q8IYT8_exchange
   → prot_Q8IYT8  (extracellular)
   Genes: ULK2

1274. prot_Q8IZ52_exchange
   → prot_Q8IZ52  (extracellular)
   Genes: CHPF

1275. prot_Q8IZD2_exchange
   → prot_Q8IZD2  (extracellular)
   Genes: KMT2E

1276. prot_Q8IZN3_exchange
   → prot_Q8IZN3  (extracellular)
   Genes: ZDHHC14

1277. prot_Q8IZV5_exchange
   → prot_Q8IZV5  (extracellular)
   Genes: RDH10

1278. prot_Q8N0V5_exchange
   → prot_Q8N0V5  (extracellular)
   Genes: GCNT2

1279. prot_Q8N0W3_exchange
   → prot_Q8N0W3  (extracellular)
   Genes: FCSK

1280. prot_Q8N0X4_exchange
   → prot_Q8N0X4  (extracellular)
   Genes: CLYBL

1281. prot_Q8N142_exchange
   → prot_Q8N142  (extracellular)
   Genes: ADSS1

1282. prot_Q8N1F7_exchange
   → prot_Q8N1F7  (extracellular)
   Genes: NUP93

1283. prot_Q8N1Q1_exchange
   → prot_Q8N1Q1  (extracellular)
   Genes: CA13

1284. prot_Q8N2A8_exchange
   → prot_Q8N2A8  (extracellular)
   Genes: PLD6

1285. prot_Q8N2K0_exchange
   → prot_Q8N2K0  (extracellular)
   Genes: ABHD12

1286. prot_Q8N335_exchange
   → prot_Q8N335  (extracellular)
   Genes: GPD1L

1287. prot_Q8N3E9_exchange
   → prot_Q8N3E9  (extracellular)
   Genes: PLCD3

1288. prot_Q8N3J5_exchange
   → prot_Q8N3J5  (extracellular)
   Genes: PPM1K

1289. prot_Q8N4A0_exchange
   → prot_Q8N4A0  (extracellular)
   Genes: GALNT4

1290. prot_Q8N4C8_exchange
   → prot_Q8N4C8  (extracellular)
   Genes: MINK1

1291. prot_Q8N4L2_exchange
   → prot_Q8N4L2  (extracellular)
   Genes: PIP4P2

1292. prot_Q8N4Q0_exchange
   → prot_Q8N4Q0  (extracellular)
   Genes: PTGR3

1293. prot_Q8N4T0_exchange
   → prot_Q8N4T0  (extracellular)
   Genes: CPA6

1294. prot_Q8N4T8_exchange
   → prot_Q8N4T8  (extracellular)
   Genes: CBR4

1295. prot_Q8N568_exchange
   → prot_Q8N568  (extracellular)
   Genes: DCLK2

1296. prot_Q8N5B7_exchange
   → prot_Q8N5B7  (extracellular)
   Genes: CERS5

1297. prot_Q8N5D6_exchange
   → prot_Q8N5D6  (extracellular)
   Genes: GBGT1

1298. prot_Q8N5M1_exchange
   → prot_Q8N5M1  (extracellular)
   Genes: ATPAF2

1299. prot_Q8N5S9_exchange
   → prot_Q8N5S9  (extracellular)
   Genes: CAMKK1

1300. prot_Q8N6G5_exchange
   → prot_Q8N6G5  (extracellular)
   Genes: CSGALNACT2

1301. prot_Q8N6T7_exchange
   → prot_Q8N6T7  (extracellular)
   Genes: SIRT6

1302. prot_Q8N961_exchange
   → prot_Q8N961  (extracellular)
   Genes: ABTB2

1303. prot_Q8NB16_exchange
   → prot_Q8NB16  (extracellular)
   Genes: MLKL

1304. prot_Q8NB49_exchange
   → prot_Q8NB49  (extracellular)
   Genes: ATP11C

1305. prot_Q8NBJ5_exchange
   → prot_Q8NBJ5  (extracellular)
   Genes: COLGALT1

1306. prot_Q8NBL1_exchange
   → prot_Q8NBL1  (extracellular)
   Genes: POGLUT1

1307. prot_Q8NBM4_exchange
   → prot_Q8NBM4  (extracellular)
   Genes: UBAC2

1308. prot_Q8NBN7_exchange
   → prot_Q8NBN7  (extracellular)
   Genes: RDH13

1309. prot_Q8NBQ5_exchange
   → prot_Q8NBQ5  (extracellular)
   Genes: HSD17B11

1310. prot_Q8NBZ7_exchange
   → prot_Q8NBZ7  (extracellular)
   Genes: UXS1

1311. prot_Q8NCC3_exchange
   → prot_Q8NCC3  (extracellular)
   Genes: PLA2G15

1312. prot_Q8NCE2_exchange
   → prot_Q8NCE2  (extracellular)
   Genes: MTMR14

1313. prot_Q8NCG7_exchange
   → prot_Q8NCG7  (extracellular)
   Genes: DAGLB

1314. prot_Q8NCH0_exchange
   → prot_Q8NCH0  (extracellular)
   Genes: CHST14

1315. prot_Q8NCJ5_exchange
   → prot_Q8NCJ5  (extracellular)
   Genes: SPRYD3

1316. prot_Q8NCL4_exchange
   → prot_Q8NCL4  (extracellular)
   Genes: GALNT6

1317. prot_Q8NCR0_exchange
   → prot_Q8NCR0  (extracellular)
   Genes: B3GALNT2

1318. prot_Q8NE62_exchange
   → prot_Q8NE62  (extracellular)
   Genes: CHDH

1319. prot_Q8NEB5_exchange
   → prot_Q8NEB5  (extracellular)
   Genes: PLPP5

1320. prot_Q8NEB9_exchange
   → prot_Q8NEB9  (extracellular)
   Genes: PIK3C3

1321. prot_Q8NEY4_exchange
   → prot_Q8NEY4  (extracellular)
   Genes: ATP6V1C2

1322. prot_Q8NEZ4_exchange
   → prot_Q8NEZ4  (extracellular)
   Genes: KMT2C

1323. prot_Q8NF37_exchange
   → prot_Q8NF37  (extracellular)
   Genes: LPCAT1

1324. prot_Q8NFF5_exchange
   → prot_Q8NFF5  (extracellular)
   Genes: FLAD1

1325. prot_Q8NFH3_exchange
   → prot_Q8NFH3  (extracellular)
   Genes: NUP43

1326. prot_Q8NFH4_exchange
   → prot_Q8NFH4  (extracellular)
   Genes: NUP37

1327. prot_Q8NFH5_exchange
   → prot_Q8NFH5  (extracellular)
   Genes: NUP35

1328. prot_Q8NFI3_exchange
   → prot_Q8NFI3  (extracellular)
   Genes: ENGASE

1329. prot_Q8NFU5_exchange
   → prot_Q8NFU5  (extracellular)
   Genes: IPMK

1330. prot_Q8NFW8_exchange
   → prot_Q8NFW8  (extracellular)
   Genes: CMAS

1331. prot_Q8TAS1_exchange
   → prot_Q8TAS1  (extracellular)
   Genes: UHMK1

1332. prot_Q8TBE9_exchange
   → prot_Q8TBE9  (extracellular)
   Genes: NANP

1333. prot_Q8TBF5_exchange
   → prot_Q8TBF5  (extracellular)
   Genes: PIGX

1334. prot_Q8TBX8_exchange
   → prot_Q8TBX8  (extracellular)
   Genes: PIP4K2C

1335. prot_Q8TC12_exchange
   → prot_Q8TC12  (extracellular)
   Genes: RDH11

1336. prot_Q8TCD5_exchange
   → prot_Q8TCD5  (extracellular)
   Genes: NT5C

1337. prot_Q8TCD6_exchange
   → prot_Q8TCD6  (extracellular)
   Genes: PHOSPHO2

1338. prot_Q8TCG2_exchange
   → prot_Q8TCG2  (extracellular)
   Genes: PI4K2B

1339. prot_Q8TCJ2_exchange
   → prot_Q8TCJ2  (extracellular)
   Genes: STT3B

1340. prot_Q8TCT0_exchange
   → prot_Q8TCT0  (extracellular)
   Genes: CERK

1341. prot_Q8TD08_exchange
   → prot_Q8TD08  (extracellular)
   Genes: MAPK15

1342. prot_Q8TD19_exchange
   → prot_Q8TD19  (extracellular)
   Genes: NEK9

1343. prot_Q8TD30_exchange
   → prot_Q8TD30  (extracellular)
   Genes: GPT2

1344. prot_Q8TDQ7_exchange
   → prot_Q8TDQ7  (extracellular)
   Genes: GNPDA2

1345. prot_Q8TDR2_exchange
   → prot_Q8TDR2  (extracellular)
   Genes: STK35

1346. prot_Q8TDX7_exchange
   → prot_Q8TDX7  (extracellular)
   Genes: NEK7

1347. prot_Q8TE04_exchange
   → prot_Q8TE04  (extracellular)
   Genes: PANK1

1348. prot_Q8TE77_exchange
   → prot_Q8TE77  (extracellular)
   Genes: SSH3

1349. prot_Q8TE99_exchange
   → prot_Q8TE99  (extracellular)
   Genes: PXYLP1

1350. prot_Q8TEK3_exchange
   → prot_Q8TEK3  (extracellular)
   Genes: DOT1L

1351. prot_Q8TEM1_exchange
   → prot_Q8TEM1  (extracellular)
   Genes: NUP210

1352. prot_Q8TEQ8_exchange
   → prot_Q8TEQ8  (extracellular)
   Genes: PIGO

1353. prot_Q8TET4_exchange
   → prot_Q8TET4  (extracellular)
   Genes: GANC

1354. prot_Q8WTS1_exchange
   → prot_Q8WTS1  (extracellular)
   Genes: ABHD5

1355. prot_Q8WTS6_exchange
   → prot_Q8WTS6  (extracellular)
   Genes: ENSG00000145391

1356. prot_Q8WUD6_exchange
   → prot_Q8WUD6  (extracellular)
   Genes: CHPT1

1357. prot_Q8WUK0_exchange
   → prot_Q8WUK0  (extracellular)
   Genes: PTPMT1

1358. prot_Q8WUM0_exchange
   → prot_Q8WUM0  (extracellular)
   Genes: NUP133

1359. prot_Q8WUS8_exchange
   → prot_Q8WUS8  (extracellular)
   Genes: SDR42E1

1360. prot_Q8WUY8_exchange
   → prot_Q8WUY8  (extracellular)
   Genes: NAT14

1361. prot_Q8WVB3_exchange
   → prot_Q8WVB3  (extracellular)
   Genes: HEXD

1362. prot_Q8WVQ1_exchange
   → prot_Q8WVQ1  (extracellular)
   Genes: CANT1

1363. prot_Q8WVX9_exchange
   → prot_Q8WVX9  (extracellular)
   Genes: FAR1

1364. prot_Q8WVY7_exchange
   → prot_Q8WVY7  (extracellular)
   Genes: UBLCP1

1365. prot_Q8WWY3_exchange
   → prot_Q8WWY3  (extracellular)
   Genes: PRPF31

1366. prot_Q8WXE1_exchange
   → prot_Q8WXE1  (extracellular)
   Genes: ENSG00000164053

1367. prot_Q8WXQ8_exchange
   → prot_Q8WXQ8  (extracellular)
   Genes: CPA5

1368. prot_Q8WYL5_exchange
   → prot_Q8WYL5  (extracellular)
   Genes: SSH1

1369. prot_Q8WYR1_exchange
   → prot_Q8WYR1  (extracellular)
   Genes: PIK3R5

1370. prot_Q8WZ04_exchange
   → prot_Q8WZ04  (extracellular)
   Genes: LRRC51

1371. prot_Q8WZ42_exchange
   → prot_Q8WZ42  (extracellular)
   Genes: TTN

1372. prot_Q8WZA1_exchange
   → prot_Q8WZA1  (extracellular)
   Genes: POMGNT1

1373. prot_Q92185_exchange
   → prot_Q92185  (extracellular)
   Genes: ST8SIA1

1374. prot_Q92187_exchange
   → prot_Q92187  (extracellular)
   Genes: ST8SIA4

1375. prot_Q92506_exchange
   → prot_Q92506  (extracellular)
   Genes: HSD17B8

1376. prot_Q92521_exchange
   → prot_Q92521  (extracellular)
   Genes: PIGB

1377. prot_Q92523_exchange
   → prot_Q92523  (extracellular)
   Genes: CPT1B

1378. prot_Q92535_exchange
   → prot_Q92535  (extracellular)
   Genes: PIGC

1379. prot_Q92539_exchange
   → prot_Q92539  (extracellular)
   Genes: LPIN2

1380. prot_Q92551_exchange
   → prot_Q92551  (extracellular)
   Genes: IP6K1

1381. prot_Q92562_exchange
   → prot_Q92562  (extracellular)
   Genes: FIG4

1382. prot_Q92569_exchange
   → prot_Q92569  (extracellular)
   Genes: PIK3R3

1383. prot_Q92604_exchange
   → prot_Q92604  (extracellular)
   Genes: LPGAT1

1384. prot_Q92621_exchange
   → prot_Q92621  (extracellular)
   Genes: NUP205

1385. prot_Q92626_exchange
   → prot_Q92626  (extracellular)
   Genes: PXDN

1386. prot_Q92630_exchange
   → prot_Q92630  (extracellular)
   Genes: DYRK2

1387. prot_Q92643_exchange
   → prot_Q92643  (extracellular)
   Genes: PIGK

1388. prot_Q92685_exchange
   → prot_Q92685  (extracellular)
   Genes: ALG3

1389. prot_Q92729_exchange
   → prot_Q92729  (extracellular)
   Genes: PTPRU

1390. prot_Q92781_exchange
   → prot_Q92781  (extracellular)
   Genes: RDH5

1391. prot_Q92800_exchange
   → prot_Q92800  (extracellular)
   Genes: EZH1

1392. prot_Q92820_exchange
   → prot_Q92820  (extracellular)
   Genes: GGH

1393. prot_Q92835_exchange
   → prot_Q92835  (extracellular)
   Genes: INPP5D

1394. prot_Q92871_exchange
   → prot_Q92871  (extracellular)
   Genes: PMM1

1395. prot_Q92903_exchange
   → prot_Q92903  (extracellular)
   Genes: CDS1

1396. prot_Q92918_exchange
   → prot_Q92918  (extracellular)
   Genes: MAP4K1

1397. prot_Q92947_exchange
   → prot_Q92947  (extracellular)
   Genes: GCDH

1398. prot_Q93015_exchange
   → prot_Q93015  (extracellular)
   Genes: NAA80

1399. prot_Q93050_exchange
   → prot_Q93050  (extracellular)
   Genes: ATP6V0A1

1400. prot_Q93063_exchange
   → prot_Q93063  (extracellular)
   Genes: EXT2

1401. prot_Q93084_exchange
   → prot_Q93084  (extracellular)
   Genes: ATP2A3

1402. prot_Q93096_exchange
   → prot_Q93096  (extracellular)
   Genes: PTP4A1

1403. prot_Q93099_exchange
   → prot_Q93099  (extracellular)
   Genes: HGD

1404. prot_Q93100_exchange
   → prot_Q93100  (extracellular)
   Genes: PHKB

1405. prot_Q969F9_exchange
   → prot_Q969F9  (extracellular)
   Genes: HPS3

1406. prot_Q969G6_exchange
   → prot_Q969G6  (extracellular)
   Genes: RFK

1407. prot_Q969K7_exchange
   → prot_Q969K7  (extracellular)
   Genes: TMEM54

1408. prot_Q969N2_exchange
   → prot_Q969N2  (extracellular)
   Genes: PIGT

1409. prot_Q969S9_exchange
   → prot_Q969S9  (extracellular)
   Genes: GFM2

1410. prot_Q969T7_exchange
   → prot_Q969T7  (extracellular)
   Genes: NT5C3B

1411. prot_Q969W1_exchange
   → prot_Q969W1  (extracellular)
   Genes: ZDHHC16

1412. prot_Q969X2_exchange
   → prot_Q969X2  (extracellular)
   Genes: ST6GALNAC6

1413. prot_Q96A05_exchange
   → prot_Q96A05  (extracellular)
   Genes: ATP6V1E2

1414. prot_Q96AB6_exchange
   → prot_Q96AB6  (extracellular)
   Genes: NTAN1

1415. prot_Q96AD5_exchange
   → prot_Q96AD5  (extracellular)
   Genes: PNPLA2

1416. prot_Q96AT9_exchange
   → prot_Q96AT9  (extracellular)
   Genes: RPE

1417. prot_Q96BR1_exchange
   → prot_Q96BR1  (extracellular)
   Genes: SGK3

1418. prot_Q96BZ4_exchange
   → prot_Q96BZ4  (extracellular)
   Genes: PLD4

1419. prot_Q96C23_exchange
   → prot_Q96C23  (extracellular)
   Genes: GALM

1420. prot_Q96C36_exchange
   → prot_Q96C36  (extracellular)
   Genes: PYCR2

1421. prot_Q96C45_exchange
   → prot_Q96C45  (extracellular)
   Genes: ULK4

1422. prot_Q96CD2_exchange
   → prot_Q96CD2  (extracellular)
   Genes: PPCDC